Fatty Acid Degradation in Paenibacillus alvei DSM 29
Subsystem of EMBL GEMs Paenibacillus alvei DSM 29, a genome-scale metabolic model of Paenibacillus alvei DSM 29. It holds 3 reactions and 8 genes.
The model file names no subsystems; reactions are grouped by the subsystem or pathway that their identifiers have in BiGG, VMH, KEGG or MetaCyc, so a group may be only a fragment of its pathway.

1. Acyl-CoA dehydrogenase (butanoyl-CoA) (ACOAD1), EC 1.3.99.2
   Crotonoyl-CoA + H+ + NADH => Butanoyl-CoA + NAD+  (cytosol)
   Genes: WP_005545626.1 or OB446_RS43710 or OB446_RS48445 or OB446_RS49675 or WP_040735233.1

2. Acyl-CoA dehydrogenase (hexanoyl-CoA) (ACOAD2), EC 1.3.1.44
   H+ + Trans-Hex-2-enoyl-CoA + NADH => Hexanoyl-CoA (n-C6:0CoA) + NAD+  (cytosol)
   Genes: OB446_RS43710 or OB446_RS49675

3. Fatty acid  CoA ligase  tetradecanoate (FACOAL140)
   ATP + CoA + Tetradecanoate (n-C14:0) => AMP + Diphosphate + Tetradecanoyl-CoA (n-C14:0CoA)  (cytosol)
   Genes: OB446_RS33640 or OB446_RS54390 or WP_081505824.1